One subsystem of AGORA2 Salmonella enterica subsp enterica serovar Poona str 2010K 2244, a genome-scale metabolic model of Salmonella enterica subsp enterica serovar Poona str 2010K 2244, version 2.01: 1089 reactions (part 1 of 6).

reaction | equation | compartment | EC | gene rule | PMID
(S)-propane-1,2-diol diffusion extracellular to periplasm | (S)-propane-1,2-diol [extracellular space] <=> (S)-propane-1,2-diol [periplasm] | several | - | - | -
S-Propane-1,2-diol facilitated transport, periplasmatic | (S)-propane-1,2-diol [periplasm] <=> (S)-propane-1,2-diol [cytosol] | several | - | - | -
1,5-Diaminopentane diffusion extracellular to periplasm | 1,5-Diaminopentane [extracellular space] <=> 1,5-Diaminopentane [periplasm] | several | - | - | -
Lysine/Cadaverine antiporter, periplasmatic | 1,5-Diaminopentane [cytosol] + H+ [periplasm] + L-lysine [periplasm] <=> 1,5-Diaminopentane [periplasm] + H+ [cytosol] + L-lysine [cytosol] | several | - | - | -
L-lysine reversible transport via proton symport, periplasmatic | H+ [periplasm] + L-lysine [periplasm] <=> H+ [cytosol] + L-lysine [cytosol] | several | - | - | -
L-lysine transport out via proton antiport (cytoplasm to extracellular), periplasmatic | H+ [periplasm] + L-lysine [cytosol] => H+ [cytosol] + L-lysine [periplasm] | several | - | - | -
L-lysine diffusion extracellular to periplasm | L-lysine [extracellular space] <=> L-lysine [periplasm] | several | - | - | -
1,5-Diaminopentane (cadaverine) export, periplasmatic | 1,5-Diaminopentane [cytosol] => 1,5-Diaminopentane [periplasm] | several | - | - | -
1-hydroxy S-ibuprofen-glucuronide diffusion extracellular to periplasm | 1-hydroxy S-ibuprofen-glucuronide [extracellular space] <=> 1-hydroxy S-ibuprofen-glucuronide [periplasm] | several | - | - | -
Glucuronate transport in via proton symport (in),1-hydroxy S-ibuprofen-glucuronide, periplasmatic | 1-hydroxy S-ibuprofen-glucuronide [periplasm] + H+ [periplasm] => 1-hydroxy S-ibuprofen-glucuronide [cytosol] + H+ [cytosol] | several | - | - | -
beta-glucuronidase reaction product export,1-hydroxy S-ibuprofen, periplasmatic | 1-hydroxy S-ibuprofen [cytosol] => 1-hydroxy S-ibuprofen [periplasm] | several | - | - | -
1-hydroxy S-ibuprofen diffusion extracellular to periplasm | 1-hydroxy S-ibuprofen [extracellular space] <=> 1-hydroxy S-ibuprofen [periplasm] | several | - | - | -
1-OH-midazolam-glucuronide diffusion extracellular to periplasm | 1-OH-midazolam-glucuronide [extracellular space] <=> 1-OH-midazolam-glucuronide [periplasm] | several | - | - | -
Glucuronate transport in via proton symport 1-OH-midazolam-glucuronide, periplasmatic | 1-OH-midazolam-glucuronide [periplasm] + H+ [periplasm] => 1-OH-midazolam-glucuronide [cytosol] + H+ [cytosol] | several | - | - | -
beta-glucuronidase reaction product export 1-OH-midazolam, periplasmatic | 1-OH-midazolam [cytosol] => 1-OH-midazolam [periplasm] | several | - | - | -
1-OH-midazolam diffusion extracellular to periplasm | 1-OH-midazolam [extracellular space] <=> 1-OH-midazolam [periplasm] | several | - | - | -
2-Dehydro-3-deoxy-D-gluconate diffusion extracellular to periplasm | 2-Dehydro-3-deoxy-D-gluconate [extracellular space] <=> 2-Dehydro-3-deoxy-D-gluconate [periplasm] | several | - | - | -
2-dehydro-3-deoxy-D-gluconate transport via proton symport, reversible, periplasmatic | 2-Dehydro-3-deoxy-D-gluconate [periplasm] + H+ [periplasm] <=> 2-Dehydro-3-deoxy-D-gluconate [cytosol] + H+ [cytosol] | several | - | - | -
2-Demethylmenaquinone 8 diffusion extracellular to periplasm | 2-Demethylmenaquinone 8 [extracellular space] <=> 2-Demethylmenaquinone 8 [periplasm] | several | - | - | -
2-Demethylmenaquinone 8 uptake via ABC transporter, periplasmatic | 2-Demethylmenaquinone 8 [periplasm] + ATP [cytosol] + H2O [cytosol] => 2-Demethylmenaquinone 8 [cytosol] + ADP [cytosol] + H+ [cytosol] + phosphate [cytosol] | several | - | - | -
2-hydroxy-atorvastatin-acyl-glucuronide diffusion extracellular to periplasm | 2-hydroxy-atorvastatin-acyl-glucuronide [extracellular space] <=> 2-hydroxy-atorvastatin-acyl-glucuronide [periplasm] | several | - | - | -
Glucuronate transport in via proton symport 2-hydroxy-atorvastatin-acyl-glucuronide, periplasmatic | 2-hydroxy-atorvastatin-acyl-glucuronide [periplasm] + H+ [periplasm] => 2-hydroxy-atorvastatin-acyl-glucuronide [cytosol] + H+ [cytosol] | several | - | - | -
beta-glucuronidase reaction product export 2-hydroxy-atorvastatin-acid / ortho-hydroxy-atorvastatin acid, periplasmatic | 2-hydroxy-atorvastatin-acid / ortho-hydroxy-atorvastatin acid [cytosol] => 2-hydroxy-atorvastatin-acid / ortho-hydroxy-atorvastatin acid [periplasm] | several | - | - | -
2-hydroxy-atorvastatin-acid / ortho-hydroxy-atorvastatin acid diffusion extracellular to periplasm | 2-hydroxy-atorvastatin-acid / ortho-hydroxy-atorvastatin acid [extracellular space] <=> 2-hydroxy-atorvastatin-acid / ortho-hydroxy-atorvastatin acid [periplasm] | several | - | - | -
2-hydroxy-atorvastatin-lactone-glucuronide diffusion extracellular to periplasm | 2-hydroxy-atorvastatin-lactone-glucuronide [extracellular space] <=> 2-hydroxy-atorvastatin-lactone-glucuronide [periplasm] | several | - | - | -
Glucuronate transport in via proton symport 2-hydroxy-atorvastatin-lactone-glucuronide, periplasmatic | 2-hydroxy-atorvastatin-lactone-glucuronide [periplasm] + H+ [periplasm] => 2-hydroxy-atorvastatin-lactone-glucuronide [cytosol] + H+ [cytosol] | several | - | - | -
beta-glucuronidase reaction product export 2-hydroxy-atorvastatin-lactone / ortho-hydroxy-atorvastatin lactone, periplasmatic | 2-hydroxy-atorvastatin-lactone / ortho-hydroxy-atorvastatin lactone [cytosol] => 2-hydroxy-atorvastatin-lactone / ortho-hydroxy-atorvastatin lactone [periplasm] | several | - | - | -
2-hydroxy-atorvastatin-lactone / ortho-hydroxy-atorvastatin lactone diffusion extracellular to periplasm | 2-hydroxy-atorvastatin-lactone / ortho-hydroxy-atorvastatin lactone [extracellular space] <=> 2-hydroxy-atorvastatin-lactone / ortho-hydroxy-atorvastatin lactone [periplasm] | several | - | - | -
2-hydroxy S-ibuprofen-glucuronide diffusion extracellular to periplasm | 2-hydroxy S-ibuprofen-glucuronide [extracellular space] <=> 2-hydroxy S-ibuprofen-glucuronide [periplasm] | several | - | - | -
Glucuronate transport in via proton symport (in),2-hydroxy S-ibuprofen-glucuronide, periplasmatic | 2-hydroxy S-ibuprofen-glucuronide [periplasm] + H+ [periplasm] => 2-hydroxy S-ibuprofen-glucuronide [cytosol] + H+ [cytosol] | several | - | - | -
beta-glucuronidase reaction product export,2-hydroxy-S-ibuprofen, periplasmatic | 2-hydroxy-S-ibuprofen [cytosol] => 2-hydroxy-S-ibuprofen [periplasm] | several | - | - | -
2-hydroxy-S-ibuprofen diffusion extracellular to periplasm | 2-hydroxy-S-ibuprofen [extracellular space] <=> 2-hydroxy-S-ibuprofen [periplasm] | several | - | - | -
2-Hydroxy Carbamazepine Glucuronide diffusion extracellular to periplasm | 2-Hydroxy Carbamazepine Glucuronide [extracellular space] <=> 2-Hydroxy Carbamazepine Glucuronide [periplasm] | several | - | - | -
Glucuronate transport in via proton symport 2-Hydroxy Carbamazepine Glucuronide, periplasmatic | 2-Hydroxy Carbamazepine Glucuronide [periplasm] + H+ [periplasm] => 2-Hydroxy Carbamazepine Glucuronide [cytosol] + H+ [cytosol] | several | - | - | -
beta-glucuronidase reaction product export 2-Hydroxycarbamazepine, periplasmatic | 2-Hydroxycarbamazepine [cytosol] => 2-Hydroxycarbamazepine [periplasm] | several | - | - | -
2-Hydroxycarbamazepine diffusion extracellular to periplasm | 2-Hydroxycarbamazepine [extracellular space] <=> 2-Hydroxycarbamazepine [periplasm] | several | - | - | -
2-Hydroxymetronidazole Glucuronide diffusion extracellular to periplasm | 2-Hydroxymetronidazole Glucuronide [extracellular space] <=> 2-Hydroxymetronidazole Glucuronide [periplasm] | several | - | - | -
Glucuronate transport in via proton symport 2-Hydroxymetronidazole Glucuronide, periplasmatic | 2-Hydroxymetronidazole Glucuronide [periplasm] + H+ [periplasm] => 2-Hydroxymetronidazole Glucuronide [cytosol] + H+ [cytosol] | several | - | - | -
beta-glucuronidase reaction product export 2-Hydroxymetronidazole, periplasmatic | 2-Hydroxymetronidazole [cytosol] => 2-Hydroxymetronidazole [periplasm] | several | - | - | -
2-Hydroxymetronidazole diffusion extracellular to periplasm | 2-Hydroxymetronidazole [extracellular space] <=> 2-Hydroxymetronidazole [periplasm] | several | - | - | -
(3,4-dihydroxyphenyl)acetate diffusion extracellular to periplasm | (3,4-dihydroxyphenyl)acetate [extracellular space] <=> (3,4-dihydroxyphenyl)acetate [periplasm] | several | - | - | -
(3,4-dihydroxyphenyl)acetate transport in via proton symport reversible, periplasmatic | (3,4-dihydroxyphenyl)acetate [periplasm] + H+ [periplasm] <=> (3,4-dihydroxyphenyl)acetate [cytosol] + H+ [cytosol] | several | - | - | -
L-dopa diffusion extracellular to periplasm | L-dopa [extracellular space] <=> L-dopa [periplasm] | several | - | - | -
L-Dopa/Dopamine antiport, periplasmatic | L-dopa [periplasm] + Dopamine [cytosol] <=> L-dopa [cytosol] + Dopamine [periplasm] | several | - | - | -
Dopamine diffusion extracellular to periplasm | Dopamine [extracellular space] <=> Dopamine [periplasm] | several | - | - | -
3-hydroxy S-ibuprofen-glucuronide diffusion extracellular to periplasm | 3-hydroxy S-ibuprofen-glucuronide [extracellular space] <=> 3-hydroxy S-ibuprofen-glucuronide [periplasm] | several | - | - | -
Glucuronate transport in via proton symport (in),3-hydroxy S-ibuprofen-glucuronide, periplasmatic | 3-hydroxy S-ibuprofen-glucuronide [periplasm] + H+ [periplasm] => 3-hydroxy S-ibuprofen-glucuronide [cytosol] + H+ [cytosol] | several | - | - | -
beta-glucuronidase reaction product export,3-hydroxy S-ibuprofen, periplasmatic | 3-hydroxy S-ibuprofen [cytosol] => 3-hydroxy S-ibuprofen [periplasm] | several | - | - | -
3-hydroxy S-ibuprofen diffusion extracellular to periplasm | 3-hydroxy S-ibuprofen [extracellular space] <=> 3-hydroxy S-ibuprofen [periplasm] | several | - | - | -
3-Hydroxyphenylacetate diffusion extracellular to periplasm | 3-Hydroxyphenylacetate [extracellular space] <=> 3-Hydroxyphenylacetate [periplasm] | several | - | - | -
3-Hydroxyphenylacetate transport in via proton symport reversible, periplasmatic | 3-Hydroxyphenylacetate [periplasm] + H+ [periplasm] <=> 3-Hydroxyphenylacetate [cytosol] + H+ [cytosol] | several | - | - | -
beta-glucuronidase reaction product export 3-methoxy-acetaminophen, periplasmatic | 3-methoxy-acetaminophen [cytosol] => 3-methoxy-acetaminophen [periplasm] | several | - | - | -
3-methoxy-acetaminophen diffusion extracellular to periplasm | 3-methoxy-acetaminophen [extracellular space] <=> 3-methoxy-acetaminophen [periplasm] | several | - | - | -
3-Hydroxy Carbamazepine Glucuronide diffusion extracellular to periplasm | 3-Hydroxy Carbamazepine Glucuronide [extracellular space] <=> 3-Hydroxy Carbamazepine Glucuronide [periplasm] | several | - | - | -
Glucuronate transport in via proton symport 3-Hydroxy Carbamazepine Glucuronide, periplasmatic | 3-Hydroxy Carbamazepine Glucuronide [periplasm] + H+ [periplasm] => 3-Hydroxy Carbamazepine Glucuronide [cytosol] + H+ [cytosol] | several | - | - | -
beta-glucuronidase reaction product export 3-Hydroxycarbamazepine, periplasmatic | 3-Hydroxycarbamazepine [cytosol] => 3-Hydroxycarbamazepine [periplasm] | several | - | - | -
3-Hydroxycarbamazepine diffusion extracellular to periplasm | 3-Hydroxycarbamazepine [extracellular space] <=> 3-Hydroxycarbamazepine [periplasm] | several | - | - | -
3-Hydroxydesloratadine Glucuronide diffusion extracellular to periplasm | 3-Hydroxydesloratadine Glucuronide [extracellular space] <=> 3-Hydroxydesloratadine Glucuronide [periplasm] | several | - | - | -
Glucuronate transport in via proton symport 3-Hydroxydesloratadine Glucuronide, periplasmatic | 3-Hydroxydesloratadine Glucuronide [periplasm] + H+ [periplasm] => 3-Hydroxydesloratadine Glucuronide [cytosol] + H+ [cytosol] | several | - | - | -
beta-glucuronidase reaction product export 3-Hydroxydesloratadine, periplasmatic | 3-Hydroxydesloratadine [cytosol] => 3-Hydroxydesloratadine [periplasm] | several | - | - | -
3-Hydroxydesloratadine diffusion extracellular to periplasm | 3-Hydroxydesloratadine [extracellular space] <=> 3-Hydroxydesloratadine [periplasm] | several | - | - | -
3-Hydroxy N-Desethylamiodarone Glucuronide (3-Hydroxy_MDEA_Glc) (M15) diffusion extracellular to periplasm | 3-Hydroxy N-Desethylamiodarone Glucuronide (3-Hydroxy_MDEA_Glc) (M15) [extracellular space] <=> 3-Hydroxy N-Desethylamiodarone Glucuronide (3-Hydroxy_MDEA_Glc) (M15) [periplasm] | several | - | - | -
Glucuronate transport in via proton symport 3-Hydroxy N-Desethylamiodarone Glucuronide (3-Hydroxy_MDEA_Glc) (M15), periplasmatic | 3-Hydroxy N-Desethylamiodarone Glucuronide (3-Hydroxy_MDEA_Glc) (M15) [periplasm] + H+ [periplasm] => 3-Hydroxy N-Desethylamiodarone Glucuronide (3-Hydroxy_MDEA_Glc) (M15) [cytosol] + H+ [cytosol] | several | - | - | -
beta-glucuronidase reaction product export 3-Hydroxy N-Desethylamiodarone (3-Hydroxy_MDEA) (M8), periplasmatic | 3-Hydroxy N-Desethylamiodarone (3-Hydroxy_MDEA) (M8) [cytosol] => 3-Hydroxy N-Desethylamiodarone (3-Hydroxy_MDEA) (M8) [periplasm] | several | - | - | -
3-Hydroxy N-Desethylamiodarone (3-Hydroxy_MDEA) (M8) diffusion extracellular to periplasm | 3-Hydroxy N-Desethylamiodarone (3-Hydroxy_MDEA) (M8) [extracellular space] <=> 3-Hydroxy N-Desethylamiodarone (3-Hydroxy_MDEA) (M8) [periplasm] | several | - | - | -
3-Hydroxymorphinan O-Glucuronide diffusion extracellular to periplasm | 3-Hydroxymorphinan O-Glucuronide [extracellular space] <=> 3-Hydroxymorphinan O-Glucuronide [periplasm] | several | - | - | -
Glucuronate transport in via proton symport 3-Hydroxymorphinan O-Glucuronide, periplasmatic | 3-Hydroxymorphinan O-Glucuronide [periplasm] + H+ [periplasm] => 3-Hydroxymorphinan O-Glucuronide [cytosol] + H+ [cytosol] | several | - | - | -
beta-glucuronidase reaction product export 3-Hydroxymorphinan, periplasmatic | 3-Hydroxymorphinan [cytosol] => 3-Hydroxymorphinan [periplasm] | several | - | - | -
3-Hydroxymorphinan diffusion extracellular to periplasm | 3-Hydroxymorphinan [extracellular space] <=> 3-Hydroxymorphinan [periplasm] | several | - | - | -
4-Aminobutanoate diffusion extracellular to periplasm | 4-Aminobutanoate [extracellular space] <=> 4-Aminobutanoate [periplasm] | several | - | - | -
Transport of 4-Aminobutyrate  via Proton Symport, Reversible, periplasmatic | 4-Aminobutanoate [periplasm] + H+ [periplasm] <=> 4-Aminobutanoate [cytosol] + H+ [cytosol] | several | - | - | -
4-Dehydroxytempol 1-O-Glucuronide diffusion extracellular to periplasm | 4-Dehydroxytempol 1-O-Glucuronide [extracellular space] <=> 4-Dehydroxytempol 1-O-Glucuronide [periplasm] | several | - | - | -
Glucuronate transport in via proton symport 4-Dehydroxytempol 1-O-Glucuronide, periplasmatic | 4-Dehydroxytempol 1-O-Glucuronide [periplasm] + H+ [periplasm] => 4-Dehydroxytempol 1-O-Glucuronide [cytosol] + H+ [cytosol] | several | - | - | -
beta-glucuronidase reaction product export 4-Dehydroxytempol, periplasmatic | 4-Dehydroxytempol [cytosol] => 4-Dehydroxytempol [periplasm] | several | - | - | -
4-Dehydroxytempol diffusion extracellular to periplasm | 4-Dehydroxytempol [extracellular space] <=> 4-Dehydroxytempol [periplasm] | several | - | - | -
4-OH-midazolam-glucuronide diffusion extracellular to periplasm | 4-OH-midazolam-glucuronide [extracellular space] <=> 4-OH-midazolam-glucuronide [periplasm] | several | - | - | -
Glucuronate transport in via proton symport 4-OH-midazolam-glucuronide, periplasmatic | 4-OH-midazolam-glucuronide [periplasm] + H+ [periplasm] => 4-OH-midazolam-glucuronide [cytosol] + H+ [cytosol] | several | - | - | -
(4-hydroxyphenyl)acetaldehyde diffusion extracellular to periplasm | (4-hydroxyphenyl)acetaldehyde [extracellular space] <=> (4-hydroxyphenyl)acetaldehyde [periplasm] | several | - | - | -
(4-hydroxyphenyl)acetaldehyde transport in via proton symport reversible, periplasmatic | (4-hydroxyphenyl)acetaldehyde [periplasm] + H+ [periplasm] <=> (4-hydroxyphenyl)acetaldehyde [cytosol] + H+ [cytosol] | several | - | - | -
beta-glucuronidase reaction product export 4-OH-midazolam, periplasmatic | 4-OH-midazolam [cytosol] => 4-OH-midazolam [periplasm] | several | - | - | -
4-OH-midazolam diffusion extracellular to periplasm | 4-OH-midazolam [extracellular space] <=> 4-OH-midazolam [periplasm] | several | - | - | -
4-Hydroxydiclofenac Glucuronide diffusion extracellular to periplasm | 4-Hydroxydiclofenac Glucuronide [extracellular space] <=> 4-Hydroxydiclofenac Glucuronide [periplasm] | several | - | - | -
Glucuronate transport in via proton symport 4-Hydroxydiclofenac Glucuronide, periplasmatic | 4-Hydroxydiclofenac Glucuronide [periplasm] + H+ [periplasm] => 4-Hydroxydiclofenac Glucuronide [cytosol] + H+ [cytosol] | several | - | - | -
beta-glucuronidase reaction product export 4-Hydroxydiclofenac, periplasmatic | 4-Hydroxydiclofenac [cytosol] => 4-Hydroxydiclofenac [periplasm] | several | - | - | -
4-Hydroxydiclofenac diffusion extracellular to periplasm | 4-Hydroxydiclofenac [extracellular space] <=> 4-Hydroxydiclofenac [periplasm] | several | - | - | -
4-Hydroxybenzyl Ketoprofen Glucuronide diffusion extracellular to periplasm | 4-Hydroxybenzyl Ketoprofen Glucuronide [extracellular space] <=> 4-Hydroxybenzyl Ketoprofen Glucuronide [periplasm] | several | - | - | -
Glucuronate transport in via proton symport 4-Hydroxybenzyl Ketoprofen Glucuronide, periplasmatic | 4-Hydroxybenzyl Ketoprofen Glucuronide [periplasm] + H+ [periplasm] => 4-Hydroxybenzyl Ketoprofen Glucuronide [cytosol] + H+ [cytosol] | several | - | - | -
beta-glucuronidase reaction product export 4-Hydroxybenzyl Ketoprofen, periplasmatic | 4-Hydroxybenzyl Ketoprofen [cytosol] => 4-Hydroxybenzyl Ketoprofen [periplasm] | several | - | - | -
4-Hydroxybenzyl Ketoprofen diffusion extracellular to periplasm | 4-Hydroxybenzyl Ketoprofen [extracellular space] <=> 4-Hydroxybenzyl Ketoprofen [periplasm] | several | - | - | -
4-Hydroxy Levamisole Glucuronide diffusion extracellular to periplasm | 4-Hydroxy Levamisole Glucuronide [extracellular space] <=> 4-Hydroxy Levamisole Glucuronide [periplasm] | several | - | - | -
Glucuronate transport in via proton symport 4-Hydroxy Levamisole Glucuronide, periplasmatic | 4-Hydroxy Levamisole Glucuronide [periplasm] + H+ [periplasm] => 4-Hydroxy Levamisole Glucuronide [cytosol] + H+ [cytosol] | several | - | - | -
beta-glucuronidase reaction product export 4-Hydroxy Levamisole (M1), periplasmatic | 4-Hydroxy Levamisole (M1) [cytosol] => 4-Hydroxy Levamisole (M1) [periplasm] | several | - | - | -
4-Hydroxy Levamisole (M1) diffusion extracellular to periplasm | 4-Hydroxy Levamisole (M1) [extracellular space] <=> 4-Hydroxy Levamisole (M1) [periplasm] | several | - | - | -
4-Hydroxymethamphetamine Glucuronide diffusion extracellular to periplasm | 4-Hydroxymethamphetamine Glucuronide [extracellular space] <=> 4-Hydroxymethamphetamine Glucuronide [periplasm] | several | - | - | -
Glucuronate transport in via proton symport 4-Hydroxymethamphetamine Glucuronide, periplasmatic | 4-Hydroxymethamphetamine Glucuronide [periplasm] + H+ [periplasm] => 4-Hydroxymethamphetamine Glucuronide [cytosol] + H+ [cytosol] | several | - | - | -
beta-glucuronidase reaction product export 4-Hydroxymethamphetamine, periplasmatic | 4-Hydroxymethamphetamine [cytosol] => 4-Hydroxymethamphetamine [periplasm] | several | - | - | -
4-Hydroxymethamphetamine diffusion extracellular to periplasm | 4-Hydroxymethamphetamine [extracellular space] <=> 4-Hydroxymethamphetamine [periplasm] | several | - | - | -
4-Hydroxypropranolol Glucuronide diffusion extracellular to periplasm | 4-Hydroxypropranolol Glucuronide [extracellular space] <=> 4-Hydroxypropranolol Glucuronide [periplasm] | several | - | - | -
Glucuronate transport in via proton symport 4-Hydroxypropranolol Glucuronide, periplasmatic | 4-Hydroxypropranolol Glucuronide [periplasm] + H+ [periplasm] => 4-Hydroxypropranolol Glucuronide [cytosol] + H+ [cytosol] | several | - | - | -
beta-glucuronidase reaction product export 4-Hydroxypropanolol, periplasmatic | 4-Hydroxypropanolol [cytosol] => 4-Hydroxypropanolol [periplasm] | several | - | - | -
4-Hydroxypropanolol diffusion extracellular to periplasm | 4-Hydroxypropanolol [extracellular space] <=> 4-Hydroxypropanolol [periplasm] | several | - | - | -
4-Hydroxy Triazolam Glucuronide diffusion extracellular to periplasm | 4-Hydroxy Triazolam Glucuronide [extracellular space] <=> 4-Hydroxy Triazolam Glucuronide [periplasm] | several | - | - | -
Glucuronate transport in via proton symport 4-Hydroxy Triazolam Glucuronide, periplasmatic | 4-Hydroxy Triazolam Glucuronide [periplasm] + H+ [periplasm] => 4-Hydroxy Triazolam Glucuronide [cytosol] + H+ [cytosol] | several | - | - | -
beta-glucuronidase reaction product export 4-Hydroxytriazolam, periplasmatic | 4-Hydroxytriazolam [cytosol] => 4-Hydroxytriazolam [periplasm] | several | - | - | -
4-Hydroxytriazolam diffusion extracellular to periplasm | 4-Hydroxytriazolam [extracellular space] <=> 4-Hydroxytriazolam [periplasm] | several | - | - | -
4-Hydroxyvoriconazole Glucuronide diffusion extracellular to periplasm | 4-Hydroxyvoriconazole Glucuronide [extracellular space] <=> 4-Hydroxyvoriconazole Glucuronide [periplasm] | several | - | - | -
Glucuronate transport in via proton symport 4-Hydroxyvoriconazole Glucuronide, periplasmatic | 4-Hydroxyvoriconazole Glucuronide [periplasm] + H+ [periplasm] => 4-Hydroxyvoriconazole Glucuronide [cytosol] + H+ [cytosol] | several | - | - | -
beta-glucuronidase reaction product export 4-Hydroxyvoriconazole, periplasmatic | 4-Hydroxyvoriconazole [cytosol] => 4-Hydroxyvoriconazole [periplasm] | several | - | - | -
4-Hydroxyvoriconazole diffusion extracellular to periplasm | 4-Hydroxyvoriconazole [extracellular space] <=> 4-Hydroxyvoriconazole [periplasm] | several | - | - | -
5-aminosalicylic acid (Mesalamine) diffusion extracellular to periplasm | 5-Aminosalicylic Acid (Mesalamine) [extracellular space] <=> 5-Aminosalicylic Acid (Mesalamine) [periplasm] | several | - | - | -
5-aminosalicylic acid permease, periplasmatic | 5-Aminosalicylic Acid (Mesalamine) [periplasm] <=> 5-Aminosalicylic Acid (Mesalamine) [cytosol] | several | - | - | -
5-Fluorouracil diffusion extracellular to periplasm | 5-Fluorouracil [extracellular space] <=> 5-Fluorouracil [periplasm] | several | - | - | -
5-Fluorouracil transport via Faciliated Diffusion, periplasmatic | 5-Fluorouracil [periplasm] <=> 5-Fluorouracil [cytosol] | several | - | - | -
5-hydroxy-fluvastatin-glucuronide diffusion extracellular to periplasm | 5-hydroxy-fluvastatin-glucuronide [extracellular space] <=> 5-hydroxy-fluvastatin-glucuronide [periplasm] | several | - | - | -
Glucuronate transport in via proton symport 5-hydroxy-fluvastatin-glucuronide, periplasmatic | 5-hydroxy-fluvastatin-glucuronide [periplasm] + H+ [periplasm] => 5-hydroxy-fluvastatin-glucuronide [cytosol] + H+ [cytosol] | several | - | - | -
beta-glucuronidase reaction product export 5-hydroxy-fluvastatin, periplasmatic | 5-hydroxy-fluvastatin [cytosol] => 5-hydroxy-fluvastatin [periplasm] | several | - | - | -
5-hydroxy-fluvastatin diffusion extracellular to periplasm | 5-hydroxy-fluvastatin [extracellular space] <=> 5-hydroxy-fluvastatin [periplasm] | several | - | - | -
5-Hydroxy-Sulfapyridine-O-Glucuronide diffusion extracellular to periplasm | 5-Hydroxy-Sulfapyridine-O-Glucuronide [extracellular space] <=> 5-Hydroxy-Sulfapyridine-O-Glucuronide [periplasm] | several | - | - | -
Glucuronate transport in via proton symport 5-Hydroxy-Sulfapyridine-O-Glucuronide, periplasmatic | 5-Hydroxy-Sulfapyridine-O-Glucuronide [periplasm] + H+ [periplasm] => 5-Hydroxy-Sulfapyridine-O-Glucuronide [cytosol] + H+ [cytosol] | several | - | - | -
beta-glucuronidase reaction product export 5-Hydroxy-Sulfapyridine, periplasmatic | 5-Hydroxy-Sulfapyridine [cytosol] => 5-Hydroxy-Sulfapyridine [periplasm] | several | - | - | -
5-Hydroxy-Sulfapyridine diffusion extracellular to periplasm | 5-Hydroxy-Sulfapyridine [extracellular space] <=> 5-Hydroxy-Sulfapyridine [periplasm] | several | - | - | -
6-beta-OH-gliclazide-glucuronide diffusion extracellular to periplasm | 6-beta-OH-gliclazide-glucuronide [extracellular space] <=> 6-beta-OH-gliclazide-glucuronide [periplasm] | several | - | - | -
Glucuronate transport in via proton symport 6-beta-OH-gliclazide-glucuronide, periplasmatic | 6-beta-OH-gliclazide-glucuronide [periplasm] + H+ [periplasm] => 6-beta-OH-gliclazide-glucuronide [cytosol] + H+ [cytosol] | several | - | - | -
beta-glucuronidase reaction product export 6-beta-OH-gliclazide, periplasmatic | 6-beta-OH-gliclazide [cytosol] => 6-beta-OH-gliclazide [periplasm] | several | - | - | -
6-beta-OH-gliclazide diffusion extracellular to periplasm | 6-beta-OH-gliclazide [extracellular space] <=> 6-beta-OH-gliclazide [periplasm] | several | - | - | -
6-hydroxy-fluvastatin-glucuronide diffusion extracellular to periplasm | 6-hydroxy-fluvastatin-glucuronide [extracellular space] <=> 6-hydroxy-fluvastatin-glucuronide [periplasm] | several | - | - | -
Glucuronate transport in via proton symport 6-hydroxy-fluvastatin-glucuronide, periplasmatic | 6-hydroxy-fluvastatin-glucuronide [periplasm] + H+ [periplasm] => 6-hydroxy-fluvastatin-glucuronide [cytosol] + H+ [cytosol] | several | - | - | -
beta-glucuronidase reaction product export 6-hydroxy-fluvastatin, periplasmatic | 6-hydroxy-fluvastatin [cytosol] => 6-hydroxy-fluvastatin [periplasm] | several | - | - | -
6-hydroxy-fluvastatin diffusion extracellular to periplasm | 6-hydroxy-fluvastatin [extracellular space] <=> 6-hydroxy-fluvastatin [periplasm] | several | - | - | -
7-Aminoclonazepam diffusion extracellular to periplasm | 7-Aminoclonazepam [extracellular space] <=> 7-Aminoclonazepam [periplasm] | several | - | - | -
7-beta-OH-gliclazide-glucuronide diffusion extracellular to periplasm | 7-beta-OH-gliclazide-glucuronide [extracellular space] <=> 7-beta-OH-gliclazide-glucuronide [periplasm] | several | - | - | -
Glucuronate transport in via proton symport (in),7-beta-OH-gliclazide-glucuronide, periplasmatic | 7-beta-OH-gliclazide-glucuronide [periplasm] + H+ [periplasm] => 7-beta-OH-gliclazide-glucuronide [cytosol] + H+ [cytosol] | several | - | - | -
beta-glucuronidase reaction product export,7-beta-OH-gliclazide, periplasmatic | 7-beta-OH-gliclazide [cytosol] => 7-beta-OH-gliclazide [periplasm] | several | - | - | -
7-beta-OH-gliclazide diffusion extracellular to periplasm | 7-beta-OH-gliclazide [extracellular space] <=> 7-beta-OH-gliclazide [periplasm] | several | - | - | -
7-hydroxy-Efavirenz Glucuronide diffusion extracellular to periplasm | 7-hydroxy-Efavirenz Glucuronide [extracellular space] <=> 7-hydroxy-Efavirenz Glucuronide [periplasm] | several | - | - | -
Glucuronate transport in via proton symport 7-hydroxy-Efavirenz Glucuronide, periplasmatic | 7-hydroxy-Efavirenz Glucuronide [periplasm] + H+ [periplasm] => 7-hydroxy-Efavirenz Glucuronide [cytosol] + H+ [cytosol] | several | - | - | -
beta-glucuronidase reaction product export 7-hydroxy-Efavirenz, periplasmatic | 7-hydroxy-Efavirenz [cytosol] => 7-hydroxy-Efavirenz [periplasm] | several | - | - | -
7-hydroxy-Efavirenz diffusion extracellular to periplasm | 7-hydroxy-Efavirenz [extracellular space] <=> 7-hydroxy-Efavirenz [periplasm] | several | - | - | -
8,14-Dihydroxyefavirenz Glucuronide diffusion extracellular to periplasm | 8,14-Dihydroxyefavirenz Glucuronide [extracellular space] <=> 8,14-Dihydroxyefavirenz Glucuronide [periplasm] | several | - | - | -
Glucuronate transport in via proton symport 8 14-Dihydroxyefavirenz Glucuronide, periplasmatic | 8,14-Dihydroxyefavirenz Glucuronide [periplasm] + H+ [periplasm] => 8,14-Dihydroxyefavirenz Glucuronide [cytosol] + H+ [cytosol] | several | - | - | -
beta-glucuronidase reaction product export 8 14-Dihydroxyefavirenz, periplasmatic | 8,14-Dihydroxyefavirenz [cytosol] => 8,14-Dihydroxyefavirenz [periplasm] | several | - | - | -
8,14-Dihydroxyefavirenz diffusion extracellular to periplasm | 8,14-Dihydroxyefavirenz [extracellular space] <=> 8,14-Dihydroxyefavirenz [periplasm] | several | - | - | -
8-hydroxy-Efavirenz Glucuronide diffusion extracellular to periplasm | 8-hydroxy-Efavirenz Glucuronide [extracellular space] <=> 8-hydroxy-Efavirenz Glucuronide [periplasm] | several | - | - | -
Glucuronate transport in via proton symport 8-hydroxy-Efavirenz Glucuronide, periplasmatic | 8-hydroxy-Efavirenz Glucuronide [periplasm] + H+ [periplasm] => 8-hydroxy-Efavirenz Glucuronide [cytosol] + H+ [cytosol] | several | - | - | -
beta-glucuronidase reaction product export 8-hydroxy-Efavirenz, periplasmatic | 8-hydroxy-Efavirenz [cytosol] => 8-hydroxy-Efavirenz [periplasm] | several | - | - | -
8-hydroxy-Efavirenz diffusion extracellular to periplasm | 8-hydroxy-Efavirenz [extracellular space] <=> 8-hydroxy-Efavirenz [periplasm] | several | - | - | -
N-Acetyl-5-Aminosalicylic Acid permease, periplasmatic | N-Acetyl-5-Aminosalicylic Acid [cytosol] <=> N-Acetyl-5-Aminosalicylic Acid [periplasm] | several | - | - | -
N-Acetyl-5-Aminosalicylic Acid diffusion extracellular to periplasm | N-Acetyl-5-Aminosalicylic Acid [extracellular space] <=> N-Acetyl-5-Aminosalicylic Acid [periplasm] | several | - | - | -
acetaldehyde diffusion extracellular to periplasm | Acetaldehyde [extracellular space] <=> Acetaldehyde [periplasm] | several | - | - | -
Acetaldehyde Reversible Transport, periplasmatic | Acetaldehyde [periplasm] <=> Acetaldehyde [cytosol] | several | - | - | -
N-acetyl-D-glucosamine diffusion extracellular to periplasm | N-acetyl-D-glucosamine [extracellular space] <=> N-acetyl-D-glucosamine [periplasm] | several | - | - | -
N-acetylglucosamine transport via proton symport irreversible, periplasmatic | N-acetyl-D-glucosamine [periplasm] + H+ [periplasm] => N-acetyl-D-glucosamine [cytosol] + H+ [cytosol] | several | - | - | -
N-Acetyl-D-glucosamine transport via PEP:Pyr PTS, periplasmatic | N-acetyl-D-glucosamine [periplasm] + Phosphoenolpyruvate [cytosol] => N-acetyl-D-glucosamine 6-phosphate(2-) [cytosol] + Pyruvate [cytosol] | several | - | - | -
Transport of Pyruvate Reversible via Proton Symport, periplasmatic | H+ [periplasm] + Pyruvate [periplasm] <=> H+ [cytosol] + Pyruvate [cytosol] | several | - | - | -
N-Acetylisoniazid permease, periplasmatic | N-Acetylisoniazid [cytosol] <=> N-Acetylisoniazid [periplasm] | several | - | - | -
N-Acetylisoniazid diffusion extracellular to periplasm | N-Acetylisoniazid [extracellular space] <=> N-Acetylisoniazid [periplasm] | several | - | - | -
Acetaminophen glucuronide diffusion extracellular to periplasm | Acetaminophen glucuronide [extracellular space] <=> Acetaminophen glucuronide [periplasm] | several | - | - | -
Glucuronate transport in via proton symport Acetaminophen glucuronide, periplasmatic | Acetaminophen glucuronide [periplasm] + H+ [periplasm] => Acetaminophen glucuronide [cytosol] + H+ [cytosol] | several | - | - | -
Acetaminophen Glucuronide diffusion extracellular to periplasm | Acetaminophen Glucuronide [extracellular space] <=> Acetaminophen Glucuronide [periplasm] | several | - | - | -
Glucuronate transport in via proton symport Acetaminophen Glucuronide, periplasmatic | Acetaminophen Glucuronide [periplasm] + H+ [periplasm] => Acetaminophen Glucuronide [cytosol] + H+ [cytosol] | several | - | - | -
beta-glucuronidase reaction product export Acetaminophen, periplasmatic | acetaminophen/ paracetamol [cytosol] => acetaminophen/ paracetamol [periplasm] | several | - | - | -
acetaminophen/ paracetamol diffusion extracellular to periplasm | acetaminophen/ paracetamol [extracellular space] <=> acetaminophen/ paracetamol [periplasm] | several | - | - | -
N-acetylneuraminate diffusion extracellular to periplasm | N-acetylneuraminate [extracellular space] <=> N-acetylneuraminate [periplasm] | several | - | - | -
N-acetylneuraminic acid uptake via ABC transporter, periplasmatic | N-acetylneuraminate [periplasm] + ATP [cytosol] + H2O [cytosol] => N-acetylneuraminate [cytosol] + ADP [cytosol] + H+ [cytosol] + phosphate [cytosol] | several | - | - | -
Acetyl 4-Aminobenzoylglycine Glucuronide diffusion extracellular to periplasm | Acetyl 4-Aminobenzoylglycine Glucuronide [extracellular space] <=> Acetyl 4-Aminobenzoylglycine Glucuronide [periplasm] | several | - | - | -
Glucuronate transport in via proton symport Acetyl 4-Aminobenzoylglycine Glucuronide, periplasmatic | Acetyl 4-Aminobenzoylglycine Glucuronide [periplasm] + H+ [periplasm] => Acetyl 4-Aminobenzoylglycine Glucuronide [cytosol] + H+ [cytosol] | several | - | - | -
beta-glucuronidase reaction product export Acetyl 4-Aminobenzoylglycine, periplasmatic | Acetyl 4-Aminobenzoylglycine [cytosol] => Acetyl 4-Aminobenzoylglycine [periplasm] | several | - | - | -

Subsystem: Transport, periplasmatic